One subsystem of Model Exported from COBRA Toolbox (hongzhonglu/yeast_GEM_multi_omics_analysis), a genome-scale metabolic model of Saccharomyces cerevisiae S288C: 6 reactions and 2 genes.

1. beta-glucosidase (methyl-alpha-D-glucoside)
   H2O + methyl alpha-D-glucopyranoside <-> D-glucose + methanol  (cytoplasm)

2. arabinose reductase (D-arabinose)
   D-arabinose + H+ + NADPH -> NADP(+) + D-arabinitol  (cytoplasm)
   Note: added after the Biolog update (PR #149); D-arabinose_C Source

3. D-arabinose 1-dehydrogenase (NADP)
   D-arabinose + NADP(+) -> D-arabinono-1,4-lactone + H+ + NADPH  (cytoplasm)
   Genes: ARA1 [YBR149W]

4. D-arabinono-1,4-lactone oxidase
   D-arabinono-1,4-lactone + oxygen -> dehydro-D-arabinono-1,4-lactone + H+ + hydrogen peroxide  (cytoplasm)
   Genes: ALO1 [YML086C]
   Note: model.S(601,283) curated (PR #222) | rxnDirection curated (PR #227)

5. Carboxylic ester hydrolases
   acetate + H+ + Hydroquinone -> H2O + 4-hydroxyphenyl acetate  (cytoplasm)
   Note: metabolites observed in metabolomics data (PR #156)

6. 3-oxopropanoate carboxy-lyase
   H+ + 3-oxopropanoate -> acetaldehyde + carbon dioxide  (cytoplasm)
   Note: metabolites observed in metabolomics data (PR #156)

Genes: ALO1, ARA1

Subsystem: Alternate carbon metabolism